One subsystem of AGORA2 Staphylococcus epidermidis VCU045, a genome-scale metabolic model of Staphylococcus epidermidis VCU045, version 2.01: 4 reactions and 7 genes.

reaction | equation | compartment | EC | gene rule | PMID
CDP-3,6-dideoxy-D-glucose 2-epimerase | CDP-3,6-dideoxy-D-glucose <-> CDP-3,6-dideoxy-D-mannose | cytosol | - | WP_002457123.1 or SEVCU045_RS01330 | -
ADP:glucose-1-phosphate adenylyltransferase | ADP + D-Glucose 1-phosphate + proton <-> ADP alpha-D-glucoside(2-) + hydrogenphosphate | cytosol | - | sat [WP_002456703.1] | -
ADP:D-ribose-5-phosphate adenylyltransferase | ADP + proton + alpha-D-Ribose 5-phosphate <-> ADPribose + hydrogenphosphate | cytosol | - | tagD [WP_001833002.1] or SEVCU045_RS00155 | -
ATP:D-ribose-5-phosphate 1-phosphotransferase | ATP + alpha-D-Ribose 5-phosphate <-> ADP + proton + D-Ribose 1,5-bisphosphate | cytosol | - | SEVCU045_RS01290 or EQW00_RS04115 [WP_002457127.1] | -

Genes: WP_002457123.1, SEVCU045_RS01330, sat, tagD, SEVCU045_RS00155, SEVCU045_RS01290, EQW00_RS04115

Subsystem: Nucleotide sugar metabolism